One subsystem of AGORA2 Acinetobacter junii SH205, a genome-scale metabolic model of Acinetobacter junii SH205, version 2.01: 12 reactions and 12 genes.

1. adenylsuccinate lyase, EC 4.3.2.2
   N6-(1,2-Dicarboxyethyl)-AMP ⇌ AMP + Fumarate  (cytosol)
   Genes: 575587.3.peg.1301

2. adenylosuccinate lyase, EC 4.3.2.2
   (S)-2-[5-Amino-1-(5-phospho-D-ribosyl)imidazole-4-carboxamido]succinate ⇌ 5-Amino-1-(5-Phospho-D-ribosyl)imidazole-4-carboxamide + Fumarate  (cytosol)
   Genes: 575587.3.peg.1301

3. Phosphoribosylaminoimidazolecarboxamide Formyltransferase, EC 2.1.2.3
   10-Formyltetrahydrofolate + 5-Amino-1-(5-Phospho-D-ribosyl)imidazole-4-carboxamide ⇌ 5-Formamido-1-(5-phospho-D-ribosyl)imidazole-4-carboxamide + 5,6,7,8-Tetrahydrofolate  (cytosol)
   Genes: 575587.3.404_12.peg

4. IMP Cyclohydrolase, EC 2.1.2.3, 3.5.4.10
   H2O + IMP ⇌ 5-Formamido-1-(5-phospho-D-ribosyl)imidazole-4-carboxamide  (cytosol)
   Genes: 575587.3.404_12.peg

5. Glutamine Phosphoribosyldiphosphate Amidotransferase, EC 2.4.2.14
   L-glutamine + H2O + 5-Phospho-alpha-D-ribose 1-diphosphate → L-glutamate + Diphosphate + 5-Phospho-beta-D-ribosylamine  (cytosol)
   Genes: 575587.3.543.peg

6. phosphoribosylglycinamide synthetase, EC 6.3.4.13
   ATP + Glycine + 5-Phospho-beta-D-ribosylamine → ADP + N1-(5-Phospho-D-ribosyl)glycinamide + H+ + phosphate  (cytosol)
   Genes: 575587.3.403.peg

7. phosphoribosylglycinamide formyltransferase, irreversible, EC 2.1.2.2
   10-Formyltetrahydrofolate + N1-(5-Phospho-D-ribosyl)glycinamide → N2-Formyl-N1-(5-phospho-D-ribosyl)glycinamide + H+ + 5,6,7,8-Tetrahydrofolate  (cytosol)
   Genes: 575587.3.1454_3.peg or 575587.3.568_4.peg

8. Phosphoribosylformylglycinamidine Synthase, EC 6.3.5.3
   ATP + N2-Formyl-N1-(5-phospho-D-ribosyl)glycinamide + L-glutamine + H2O → ADP + 2-(Formamido)-N1-(5-phospho-D-ribosyl)acetamidine + L-glutamate + H+ + phosphate  (cytosol)
   Genes: 575587.3.1432_5_6.peg or 575587.3.1432_5_6.peg

9. phosphoribosylaminoimidazole synthase, EC 6.3.3.1
   ATP + 2-(Formamido)-N1-(5-phospho-D-ribosyl)acetamidine → ADP + 5-amino-1-(5-phospho-D-ribosyl)imidazole + 2 H+ + phosphate  (cytosol)
   Genes: 575587.3.1453_8.peg

10. Phosphoribosylaminoimidazole carboxylase, EC 4.1.1.21
   5-amino-1-(5-phospho-D-ribosyl)imidazole + ATP + Bicarbonate → 5-amino-1-(5-phospho-D-ribosyl)imidazole-4-carboxylate + ADP + H+ + phosphate  (cytosol)
   Genes: 575587.3.3037_9.peg or 575587.3.3038_22.peg

11. phosphoribosylaminoimidazolesuccinocarboxamide synthase, EC 6.3.2.6
   5-amino-1-(5-phospho-D-ribosyl)imidazole-4-carboxylate + L-aspartate + ATP → (S)-2-[5-Amino-1-(5-phospho-D-ribosyl)imidazole-4-carboxamido]succinate + ADP + H+ + phosphate  (cytosol)
   Genes: 575587.3.1946_10.peg

12. GAR transformylase-T, EC 2.1.2.-
   ATP + Formate + N1-(5-Phospho-D-ribosyl)glycinamide → ADP + N2-Formyl-N1-(5-phospho-D-ribosyl)glycinamide + H+ + phosphate  (cytosol)
   Genes: 575587.3.peg.568

Subsystem: Purine synthesis